Transport, Outer Membrane in an organism or community that the file does not name
Subsystem of Complete_Halomonas (EnuhBlaise/Halomonas-elongata-Genome-Scale-Model), a genome-scale metabolic model of an organism or community that the file does not name. It holds 46 reactions and 19 genes.
The model file names no subsystems; reactions are grouped by the subsystem or pathway that their identifiers have in BiGG, VMH, KEGG or MetaCyc, so a group may be only a fragment of its pathway.

- 1,4-alpha-D-glucan [extracellular space] => 1,4-alpha-D-glucan [periplasm]. 1,4-alpha-D-glucan transport via diffusion (extracellular to periplasm) irreversible (EC 2.4.1.161), encoded by fig_6666666_879901_peg_2645 or fig_6666666_879901_peg_857.
- 3,4-Dihydroxybenzoate [extracellular space] <=> 3,4-Dihydroxybenzoate [periplasm]. 3,4DHBZt2, no gene assigned.
- 3,4-Dihydroxy-trans-cinnamate [extracellular space] <=> 3,4-Dihydroxy-trans-cinnamate [periplasm]. DHCINM transport via diffusion  extracellular to periplasm, no gene assigned.
- 3-Methylbutanoic acid [extracellular space] <=> 3-Methylbutanoic acid [periplasm]. 3-methylbutanoic acid transport via diffusion (extracellular to periplasm), encoded by fig_6666666_879901_peg_308.
- 4-Hydroxybenzoate [extracellular space] <=> 4-Hydroxybenzoate [periplasm]. 4-Hydroxybenzoate transport (extracellular), encoded by fig_6666666_879901_peg_308.
- Arsenate [extracellular space] <=> Arsenate [periplasm]. Arsenate transporter (extracellular to periplasm), encoded by fig_6666666_879901_peg_308.
- Butanol [extracellular space] <=> Butanol [periplasm]. Butanol transport via diffusion (extracellular to periplasm), encoded by fig_6666666_879901_peg_308.
- Benzoate [extracellular space] <=> Benzoate [periplasm]. Benzoate transport via diffusion (extracellular to periplasm), encoded by fig_6666666_879901_peg_308.
- Choline sulfate [extracellular space] <=> Choline sulfate [periplasm]. CHOLS LPAREN ex RPAREN, encoded by fig_6666666_879901_peg_2445.
- Chloramphenicol [periplasm] + H+ [periplasm] => H+ [cytosol] + Chloramphenicol [extracellular space]. Chloramphenicol transport via TolC system, encoded by (fig_6666666_879901_peg_3439 and fig_6666666_879901_peg_3440) or (fig_6666666_879901_peg_3439 and fig_6666666_879901_peg_3441) or (fig_6666666_879901_peg_3439 and fig_6666666_879901_peg_3440 and fig_6666666_879901_peg_3441).
- Chromate [extracellular space] <=> Chromate [periplasm]. Cromate transport via diffusion (extracellular to periplasm), encoded by fig_6666666_879901_peg_308.
- Dodecanoate (n-C12:0) [extracellular space] => Dodecanoate (n-C12:0) [periplasm]. Fatty acid (dodecanoate) transport via facilitated irreversible diffusion (extracellular to periplasm), encoded by fig_6666666_879901_peg_2263.
- Doxorubicin [periplasm] + H+ [periplasm] => H+ [cytosol] + Doxorubicin [extracellular space]. Doxorubicin transport via TolC system, encoded by (fig_6666666_879901_peg_3439 and fig_6666666_879901_peg_3440) or (fig_6666666_879901_peg_3439 and fig_6666666_879901_peg_3441) or (fig_6666666_879901_peg_3439 and fig_6666666_879901_peg_3440 and fig_6666666_879901_peg_3441).
- Fe(III)dicitrate [extracellular space] + H+ [periplasm] => H+ [cytosol] + Fe(III)dicitrate [periplasm]. Ferric-dicitrate transport via ton system (extracellular), encoded by (fig_6666666_879901_peg_174 and fig_6666666_879901_peg_2421) or (fig_6666666_879901_peg_173 and fig_6666666_879901_peg_174 and fig_6666666_879901_peg_3763).
- Ferric 2,3-dihydroxybenzoylserine [extracellular space] + H+ [periplasm] => H+ [cytosol] + Ferric 2,3-dihydroxybenzoylserine [periplasm]. Ferric 2,3-dihydroxybenzoylserine transport via ton system (extracellular), encoded by (fig_6666666_879901_peg_173 and fig_6666666_879901_peg_174) or (fig_6666666_879901_peg_174 and fig_6666666_879901_peg_2421) or (fig_6666666_879901_peg_1464 and fig_6666666_879901_peg_173 and fig_6666666_879901_peg_174) or (fig_6666666_879901_peg_173 and fig_6666666_879901_peg_174 and fig_6666666_879901_peg_2025) or (fig_6666666_879901_peg_174 and fig_6666666_879901_peg_2025 and fig_6666666_879901_peg_2421).
- Fe(III)hydroxamate [extracellular space] + H+ [periplasm] => H+ [cytosol] + Fe(III)hydroxamate [periplasm]. Fe(III)hydroxamine transport via ton system (extracellular), encoded by (fig_6666666_879901_peg_173 and fig_6666666_879901_peg_174) or (fig_6666666_879901_peg_1464 and fig_6666666_879901_peg_174 and fig_6666666_879901_peg_2421) or (fig_6666666_879901_peg_173 and fig_6666666_879901_peg_174 and fig_6666666_879901_peg_2052) or (fig_6666666_879901_peg_174 and fig_6666666_879901_peg_2052 and fig_6666666_879901_peg_2421).
- Ferrichrome [extracellular space] + H+ [periplasm] => H+ [cytosol] + Ferrichrome [periplasm]. Ferrichrome transport via ton system (extracellular), encoded by (fig_6666666_879901_peg_173 and fig_6666666_879901_peg_174) or (fig_6666666_879901_peg_1464 and fig_6666666_879901_peg_174 and fig_6666666_879901_peg_2421) or (fig_6666666_879901_peg_173 and fig_6666666_879901_peg_174 and fig_6666666_879901_peg_2052) or (fig_6666666_879901_peg_174 and fig_6666666_879901_peg_2052 and fig_6666666_879901_peg_2421).
- Fe-enterobactin [extracellular space] + H+ [periplasm] => H+ [cytosol] + Fe-enterobactin [periplasm]. Fe-enterobactin transport via ton system (extracellular), encoded by (fig_6666666_879901_peg_173 and fig_6666666_879901_peg_174) or (fig_6666666_879901_peg_174 and fig_6666666_879901_peg_2421).
- Ferroxamine [extracellular space] + H+ [periplasm] => H+ [cytosol] + Ferroxamine [periplasm]. Ferroxamine transport via ton system (extracellular), encoded by (fig_6666666_879901_peg_173 and fig_6666666_879901_peg_174) or (fig_6666666_879901_peg_1464 and fig_6666666_879901_peg_174 and fig_6666666_879901_peg_2421) or (fig_6666666_879901_peg_173 and fig_6666666_879901_peg_174 and fig_6666666_879901_peg_2052) or (fig_6666666_879901_peg_174 and fig_6666666_879901_peg_2052 and fig_6666666_879901_peg_2421).
- Ferulate [extracellular space] <=> Ferulate [periplasm]. Ferulate transport via diffusion  extracellular to periplasm, no gene assigned.
- Fusidic acid [periplasm] + H+ [periplasm] => H+ [cytosol] + Fusidic acid [extracellular space]. Fusidic acid transport via TolC system, encoded by (fig_6666666_879901_peg_3439 and fig_6666666_879901_peg_3440) or (fig_6666666_879901_peg_3439 and fig_6666666_879901_peg_3441) or (fig_6666666_879901_peg_3439 and fig_6666666_879901_peg_3440 and fig_6666666_879901_peg_3441).
- Guanine [extracellular space] <=> Guanine [periplasm]. Guanine transport via diffusion (extracellular to periplasm), encoded by fig_6666666_879901_peg_308.
- Hexadecanoate (n-C16:0) [extracellular space] => Hexadecanoate (n-C16:0) [periplasm]. Hexadecanoate transport via facilitated irreversible diffusion (extracellular to periplasm), encoded by fig_6666666_879901_peg_2263.
- Hexadecenoate (n-C16:1) [extracellular space] => Hexadecenoate (n-C16:1) [periplasm]. Hexadecenoate transport via facilitated irreversible diffusion (extracellular to periplasm), encoded by fig_6666666_879901_peg_2263.
- 4-Hydroxyphenylacetate [extracellular space] <=> 4-Hydroxyphenylacetate [periplasm]. 4-hydroxyphenylacetate transport via diffusion (extracellular to periplasm), encoded by fig_6666666_879901_peg_1602 or fig_6666666_879901_peg_2962.
- Maltohexaose [extracellular space] => Maltohexaose [periplasm]. Maltohexaose transport via diffusion (extracellular to periplasm) irreversible, encoded by fig_6666666_879901_peg_2645 or fig_6666666_879901_peg_857.
- Maltopentaose [extracellular space] => Maltopentaose [periplasm]. MaltopentaoseMaltotriose transport via diffusion (extracellular to periplasm) irreversible, encoded by fig_6666666_879901_peg_2645 or fig_6666666_879901_peg_857.
- Maltose [extracellular space] => Maltose [periplasm]. MaltoseMaltotriose transport via diffusion (extracellular to periplasm) irreversible, encoded by fig_6666666_879901_peg_2645 or fig_6666666_879901_peg_857.
- Maltotriose [extracellular space] => Maltotriose [periplasm]. Maltotriose transport via diffusion (extracellular to periplasm) irreversible, encoded by fig_6666666_879901_peg_2645 or fig_6666666_879901_peg_857.
- Maltotetraose [extracellular space] => Maltotetraose [periplasm]. MaltotetraoseMaltotriose transport via diffusion (extracellular to periplasm) irreversible, encoded by fig_6666666_879901_peg_2645 or fig_6666666_879901_peg_857.
- H+ [periplasm] + Minocycline [periplasm] => H+ [cytosol] + Minocycline [extracellular space]. Minocycline transport via TolC system, encoded by (fig_6666666_879901_peg_3439 and fig_6666666_879901_peg_3440) or (fig_6666666_879901_peg_3439 and fig_6666666_879901_peg_3441) or (fig_6666666_879901_peg_3439 and fig_6666666_879901_peg_3440 and fig_6666666_879901_peg_3441).
- Octadecanoate (n-C18:0) [extracellular space] => Octadecanoate (n-C18:0) [periplasm]. Octadecanoate transport via facilitated irreversible diffusion (extracellular to periplasm), encoded by fig_6666666_879901_peg_2263.
- Octadecenoate (n-C18:1) [extracellular space] => Octadecenoate (n-C18:1) [periplasm]. Octadecenoate (n-C18:1) transport via facilitated irreversible diffusion (extracellular to periplasm), encoded by fig_6666666_879901_peg_2263.
- Oxalate [extracellular space] <=> Oxalate [periplasm]. Oxalate:Formate antiporter (extracellular to periplasm), encoded by fig_6666666_879901_peg_308.
- Protoheme [periplasm] => Protoheme [extracellular space]. Protoheme transport irreversible out via diffusion (periplasm to extracellular), no gene assigned.
- H+ [periplasm] + Salmochelin-S4-Fe-III [extracellular space] => H+ [cytosol] + Salmochelin-S4-Fe-III [periplasm]. Salmochelin S4 Fe III transport via ton system extracellular, encoded by fig_6666666_879901_peg_3775 or (fig_6666666_879901_peg_173 and fig_6666666_879901_peg_174) or (fig_6666666_879901_peg_174 and fig_6666666_879901_peg_2421) or (fig_6666666_879901_peg_173 and fig_6666666_879901_peg_174 and fig_6666666_879901_peg_2025) or (fig_6666666_879901_peg_174 and fig_6666666_879901_peg_2025 and fig_6666666_879901_peg_2421) or (fig_6666666_879901_peg_174 and fig_6666666_879901_peg_2042 and fig_6666666_879901_peg_2421).
- Trans 4 Hydroxycinnamate [extracellular space] <=> Trans 4 Hydroxycinnamate [periplasm]. T4HCINNM transport via diffusion  extracellular to periplasm, no gene assigned.
- Toluene [extracellular space] <=> Toluene [periplasm]. Toluene  outer membrane porin transport, encoded by fig_6666666_879901_peg_308.
- Tetradecanoate (n-C14:0) [extracellular space] => Tetradecanoate (n-C14:0) [periplasm]. Tetradecanoate transport via facilitated irreversible diffusion (extracellular to periplasm), encoded by fig_6666666_879901_peg_2263.
- Tetradecenoate (n-C14:1) [extracellular space] => Tetradecenoate (n-C14:1) [periplasm]. Tetradecenoate transport via facilitated irreversible diffusion (extracellular to periplasm), encoded by fig_6666666_879901_peg_2263.
- H+ [periplasm] + Tetracycline [periplasm] => H+ [cytosol] + Tetracycline [extracellular space]. Tetracycline transport via TolC system, encoded by (fig_6666666_879901_peg_3439 and fig_6666666_879901_peg_3440) or (fig_6666666_879901_peg_3439 and fig_6666666_879901_peg_3441) or (fig_6666666_879901_peg_3439 and fig_6666666_879901_peg_3440 and fig_6666666_879901_peg_3441).
- L Ectoine [extracellular space] <=> L Ectoine [periplasm]. L ectoine transport via diffusion extracellular to periplasm, no gene assigned.
- Novobiocin [extracellular space] <=> Novobiocin [periplasm]. Novobiocin transport via diffusion (extracellular to periplasm), spontaneous (no gene).
- H+ [periplasm] + Novobiocin [periplasm] => H+ [cytosol] + Novobiocin [extracellular space]. Novobiocin transport via TolC system, encoded by (fig_6666666_879901_peg_3439 and fig_6666666_879901_peg_3440) or (fig_6666666_879901_peg_3439 and fig_6666666_879901_peg_3441) or (fig_6666666_879901_peg_3439 and fig_6666666_879901_peg_3440 and fig_6666666_879901_peg_3441).
- Rifampin [extracellular space] <=> Rifampin [periplasm]. Rifampin transport via diffusion (extracellular to periplasm), spontaneous (no gene).
- H+ [periplasm] + Rifampin [periplasm] => H+ [cytosol] + Rifampin [extracellular space]. Rifampin transport via TolC system, encoded by (fig_6666666_879901_peg_3439 and fig_6666666_879901_peg_3440) or (fig_6666666_879901_peg_3439 and fig_6666666_879901_peg_3441) or (fig_6666666_879901_peg_3439 and fig_6666666_879901_peg_3440 and fig_6666666_879901_peg_3441).